pyrimidine deoxyribonucleotides biosynthesis from CTP in an organism or community that the file does not name
Subsystem of filtered-Reactions.tbl (DriesClose/Validation-PaRMMoSaHN), a genome-scale metabolic model of an organism or community that the file does not name. It holds 21 reactions and 4 genes.

reaction | equation | compartment | EC | gene rule | PMID
rxn00107_c0: ATP:2'-deoxy-5-hydroxymethylcytidine-5'-diphosphate phosphotransferase | ATP + 2'-Deoxy-5-hydroxymethylcytidine-5'-diphosphate <-> ADP + 2'-Deoxy-5-hydroxymethylcytidine-5'-triphosphate | cytosol | 2.7.4.6 | HFBJIN_01030 | -
rxn00117_c0: ATP:UDP phosphotransferase | ATP + UDP <-> ADP + UTP | cytosol | 2.7.4.6 | HFBJIN_01030 | -
rxn00237_c0: ATP:GDP phosphotransferase | ATP + GDP <-> ADP + GTP | cytosol | 2.7.4.6 | HFBJIN_01030 | -
rxn00238_c0: ATP:nucleoside-diphosphate phosphotransferase | ATP + NDP <-> ADP + NTP | cytosol | 2.7.4.6 | HFBJIN_01030 | -
rxn00409_c0: ATP:CDP phosphotransferase | ATP + CDP <-> ADP + CTP | cytosol | 2.7.4.6 | HFBJIN_01030 | -
rxn00515_c0: ATP:IDP phosphotransferase | ATP + IDP <-> ADP + ITP | cytosol | 2.7.4.6 | HFBJIN_01030 | -
rxn01517_c0: ATP:dUMP phosphotransferase | H+ + ATP + dUMP <-> ADP + dUDP | cytosol | 2.7.4.12, 2.7.4.13, 2.7.4.9 | HFBJIN_00725 | -
rxn01678_c0: ATP:dUDP phosphotransferase | ATP + dUDP <-> ADP + dUTP | cytosol | 2.7.4.6 | HFBJIN_01030 | -
rxn01520_c0: 5,10-Methylenetetrahydrofolate:dUMP C-methyltransferase | 5-10-Methylenetetrahydrofolate + dUMP -> Dihydrofolate + dTMP | cytosol | 2.1.1.45 | HFBJIN_25350 | -
rxn01513_c0: ATP:dTMP phosphotransferase | H+ + ATP + dTMP <-> ADP + dTDP | cytosol | 2.7.4.12, 2.7.4.13, 2.7.4.9 | HFBJIN_00725 | -
rxn01512_c0: ATP:dTDP phosphotransferase | ATP + dTDP <-> ADP + TTP | cytosol | 2.7.4.6 | HFBJIN_01030 | -
rxn11007_c0: TMDSf | 5-10-Methylenetetrahydrofolate + dUMP + FMNH2 <-> H+ + FMN + Tetrahydrofolate + dTMP | cytosol | 2.1.1.45 | HFBJIN_25350 | -
rxn02517_c0: ATP:dIDP phosphotransferase | ATP + dIDP <-> ADP + dITP | cytosol | 2.7.4.6 | HFBJIN_01030 | -
rxn00839_c0: ATP:dADP phosphotransferase | ATP + dADP <-> ADP + dATP | cytosol | 2.7.4.6 | HFBJIN_01030 | -
rxn01353_c0: ATP:dGDP phosphotransferase | ATP + dGDP <-> ADP + dGTP | cytosol | 2.7.4.6 | HFBJIN_01030 | -
rxn01673_c0: ATP:dCDP phosphotransferase | ATP + dCDP <-> ADP + dCTP | cytosol | 2.7.4.6 | HFBJIN_01030 | -
rxn05231_c0: 2'-Deoxyadenosine 5'-diphosphate:oxidized-thioredoxin 2'-oxidoreductase | ADP + trdrd -> H2O + dADP + trdox | cytosol | 1.17.4.1 | HFBJIN_01145 | -
rxn06641_c0: 2'-Deoxyribonucleoside diphosphate:oxidized-thioredoxin 2'-oxidoreductase | H2O + trdox + 2'-Deoxyribonucleoside diphosphate <-> trdrd + Ribonucleoside diphosphate | cytosol | 1.17.4.1 | HFBJIN_01145 | -
rxn05233_c0: 2'-Deoxyguanosine 5'-diphosphate:oxidized-thioredoxin 2'-oxidoreductase | GDP + trdrd -> H2O + dGDP + trdox | cytosol | 1.17.4.1 | HFBJIN_01145 | -
rxn06075_c0: 2'-Deoxyuridine 5'-diphosphate:oxidized-thioredoxin 2'-oxidoreductase | UDP + trdrd -> H2O + dUDP + trdox | cytosol | 1.17.4.1 | HFBJIN_01145 | -
rxn06076_c0: 2'-Deoxycytidine diphosphate:oxidized-thioredoxin 2'-oxidoreductase | CDP + trdrd -> H2O + dCDP + trdox | cytosol | 1.17.4.1 | HFBJIN_01145 | -

Genes: HFBJIN_01030, HFBJIN_00725, HFBJIN_25350, HFBJIN_01145